Biosynthesis of secondary metabolites - Anoplopoma fimbria (sablefish) (part 2 of 3)
KEGG pathway afb01110
Organism: Anoplopoma fimbria (sablefish) (Eukaryotes > Animals > Fishes > other Teleostei)
The steps and any description are KEGG's general ones. This genome's genes are matched to them by orthology.

Further reactions:
  Pyruvate <=> Phosphoenolpyruvate. ATP + Pyruvate <=> ADP + Phosphoenolpyruvate (R00200, EC 2.7.1.40). Catalysed by pyruvate kinase: pkma (129101317), pkmb (129108196), pklr (129110286).
  Pyruvate <=> Acetyl-CoA. Pyruvate + CoA + NAD+ <=> Acetyl-CoA + CO2 + NADH + H+ (R00209, EC 1.2.1.104). Catalysed by pyruvate dehydrogenase E1 component subunit alpha: pdha1b (129110563), pdha1a (129113046); pyruvate dehydrogenase E1 component subunit beta: pdhb (129106425); dihydrolipoyl dehydrogenase: dldh; pyruvate dehydrogenase E2 component (dihydrolipoyllysine-residue acetyltransferase): dlat (129113196).
  Oxaloacetate <=> Phosphoenolpyruvate. GTP + Oxaloacetate <=> GDP + Phosphoenolpyruvate + CO2 (R00431, EC 4.1.1.32). Catalysed by phosphoenolpyruvate carboxykinase (GTP): pck1 (129105744), 129110756.
  Oxaloacetate <=> Phosphoenolpyruvate. ITP + Oxaloacetate <=> IDP + Phosphoenolpyruvate + CO2 (R00726, EC 4.1.1.32). Catalysed by phosphoenolpyruvate carboxykinase (GTP): pck1, 129110756.
  Sinapyl alcohol <=> Syringyl lignin (R03919, EC 1.11.1.7). Catalysed by peroxiredoxin 6: prdx6 (129094352), 129110695.
  3,4-Dihydroxy-L-phenylalanine <=> Dopamine. 3,4-Dihydroxy-L-phenylalanine <=> Dopamine + CO2 (R02080, EC 4.1.1.28). Catalysed by aromatic-L-amino-acid/L-tryptophan decarboxylase: ddc.
  Dopamine <=> 3,4-Dihydroxyphenylacetaldehyde. Dopamine + H2O + Oxygen <=> 3,4-Dihydroxyphenylacetaldehyde + Ammonia + Hydrogen peroxide (R04300, EC 1.4.3.21, 1.4.3.4). Catalysed by monoamine oxidase: si:ch211-127i16.2 (129102531), maoa (129104820); primary-amine oxidase: aoc2 (129098952).
  L-Tyrosine <=> 3-(4-Hydroxyphenyl)pyruvate. L-Tyrosine + H2O + Oxygen <=> 3-(4-Hydroxyphenyl)pyruvate + Ammonia + Hydrogen peroxide (R00729, EC 1.4.3.2). Catalysed by L-amino-acid oxidase: 129093284, 129093496, il4i1 (129094755).
  L-Tyrosine <=> 3,4-Dihydroxy-L-phenylalanine. L-Tyrosine + Oxygen <=> 3,4-Dihydroxy-L-phenylalanine + H2O (R00731, EC 1.14.18.1). Catalysed by tyrosinase: tyr (129091276), 129113883.
  L-Tyrosine <=> 3-(4-Hydroxyphenyl)pyruvate. L-Tyrosine + 2-Oxoglutarate <=> 3-(4-Hydroxyphenyl)pyruvate + L-Glutamate (R00734, EC 2.6.1.1, 2.6.1.5). Catalysed by tyrosine aminotransferase: tat; aspartate aminotransferase, cytoplasmic: got1, 129095311, got1l1; aspartate aminotransferase, mitochondrial: got2b.
  L-Tyrosine <=> Tyramine. L-Tyrosine <=> Tyramine + CO2 (R00736, EC 4.1.1.28). Catalysed by aromatic-L-amino-acid/L-tryptophan decarboxylase: ddc.
  Tyramine <=> Dopamine. Tyramine + Oxygen + NADH + H+ <=> Dopamine + NAD+ + H2O (R02383, EC 1.14.18.1). Catalysed by tyrosinase: tyr, 129113883.
  L-Tyrosine <=> 3,4-Dihydroxy-L-phenylalanine. L-Tyrosine + Tetrahydrobiopterin + Oxygen <=> 3,4-Dihydroxy-L-phenylalanine + 4a-Hydroxytetrahydrobiopterin (R07212, EC 1.14.16.2). Catalysed by tyrosine 3-monooxygenase: th (129108195), th2 (129112337).
  Coniferyl alcohol <=> Guaiacyl lignin (R02596, EC 1.11.1.7). Catalysed by peroxiredoxin 6: prdx6, 129110695.
  4-Coumaryl alcohol <=> p-Hydroxyphenyl lignin (R04007, EC 1.11.1.7). Catalysed by peroxiredoxin 6: prdx6, 129110695.
  Dimethylallyl diphosphate <=> tRNA containing 6-isopentenyladenosine. Dimethylallyl diphosphate + tRNA adenine <=> Diphosphate + tRNA containing 6-isopentenyladenosine (R01122, EC 2.5.1.75). Catalysed by tRNA dimethylallyltransferase: trit1 (129097389).
  Menaquinone <=> Menaquinol. Menaquinone + H+ + NADH <=> Menaquinol + NAD+ (R02964, EC 1.6.5.2). Catalysed by NAD(P)H dehydrogenase (quinone): 129104799, 129104811, 129104814, nqo1 (129105400).
  Menaquinol <=> 2,3-Epoxymenaquinone. 2,3-Epoxymenaquinone + Gla protein + H2O <=> Menaquinol + Gla protein precursor + CO2 + Oxygen (R09991, EC 4.1.1.90). Catalysed by vitamin K-dependent gamma-carboxylase: ggcx (129102407).
  Menaquinone <=> 2,3-Epoxymenaquinone. 2,3-Epoxymenaquinone + Dithiothreitol <=> Menaquinone + Oxidized dithiothreitol + H2O (R09992, EC 1.17.4.4). Catalysed by vitamin-K-epoxide reductase (warfarin-sensitive): vkorc1 (129091359), vkorc1l1 (129113972).
  Phylloquinol <=> Phylloquinone. Phylloquinone + NADH + H+ <=> Phylloquinol + NAD+ (R03816, EC 1.6.5.2). Catalysed by NAD(P)H dehydrogenase (quinone): 129104799, 129104811, 129104814, nqo1.
  Phylloquinone <=> Vitamin K1 epoxide. Phylloquinone + Oxidized dithiothreitol + H2O <=> Vitamin K1 epoxide + Dithiothreitol (R03511, EC 1.17.4.4). Catalysed by vitamin-K-epoxide reductase (warfarin-sensitive): vkorc1, vkorc1l1.
  Phylloquinol <=> Vitamin K1 epoxide. Gla protein + Vitamin K1 epoxide + H2O <=> Gla protein precursor + Phylloquinol + CO2 + Oxygen (R05144, EC 4.1.1.90). Catalysed by vitamin K-dependent gamma-carboxylase: ggcx.
  L-Histidine <=> Histamine. L-Histidine <=> Histamine + CO2 (R01167, EC 4.1.1.22). Catalysed by histidine decarboxylase: hdc (129100906).
  2-Oxoglutarate <=> Succinyl-CoA. 2-Oxoglutarate + CoA + NAD+ <=> Succinyl-CoA + CO2 + NADH + H+ (R08549, EC 1.2.1.105). Catalysed by 2-oxoglutarate dehydrogenase E1 component: ogdhl (129092016), ogdha (129100795), ogdhb (129102143); dihydrolipoyl dehydrogenase: dldh; 2-oxoglutarate dehydrogenase E2 component (dihydrolipoamide succinyltransferase): dlst (129103457), 129107201.
  L-Glutamate <=> L-Glutamyl 5-phosphate. ATP + L-Glutamate <=> ADP + L-Glutamyl 5-phosphate (R00239, EC 2.7.2.11). Catalysed by delta-1-pyrroline-5-carboxylate synthetase: aldh18a1 (129091488), 129092216.
  L-Glutamate <=> N-Acetyl-L-glutamate. Acetyl-CoA + L-Glutamate <=> CoA + N-Acetyl-L-glutamate (R00259, EC 2.3.1.1). Catalysed by N-acetylglutamate synthase: nags (129098901).
  Uroporphyrinogen I <=> Coproporphyrinogen I. Uroporphyrinogen I <=> Coproporphyrinogen I + 4 CO2 (R04972, EC 4.1.1.37). Catalysed by uroporphyrinogen decarboxylase: urod.
  Coproporphyrinogen III <=> Coproporphyrin III. Coproporphyrinogen III + 3 Oxygen <=> Coproporphyrin III + 3 Hydrogen peroxide (R04178, EC 1.3.3.15). Catalysed by protoporphyrinogen/coproporphyrinogen III oxidase: ppox.
  Heme <=> Biliverdin. Heme + 3 [Reduced NADPH---hemoprotein reductase] + 3 Oxygen <=> Biliverdin + CO + Fe2+ + 3 [Oxidized NADPH---hemoprotein reductase] + 3 H2O (R00311, EC 1.14.14.18). Catalysed by heme oxygenase 1: 129095622, hmox1a (129098008); heme oxygenase 2: hmox2b (129098042).
  Heme <=> Heme O. Heme + H2O + trans,trans-Farnesyl diphosphate <=> Heme O + Diphosphate (R07411, EC 2.5.1.141). Catalysed by heme o synthase: cox10 (129091072).
  Heme O <=> Heme A. Heme O + H2O + 2 Acceptor <=> Heme A + 2 Reduced acceptor (R07412, EC 1.17.99.9). Catalysed by heme a synthase: cox15 (129092183).
  3-Phospho-D-glycerate <=> 3-Phospho-D-glyceroyl phosphate. ATP + 3-Phospho-D-glycerate <=> ADP + 3-Phospho-D-glyceroyl phosphate (R01512, EC 2.7.2.3). Catalysed by phosphoglycerate kinase: pgk1 (129113198).
  3-Phospho-D-glycerate <=> 3-Phosphonooxypyruvate. 3-Phospho-D-glycerate + NAD+ <=> 3-Phosphonooxypyruvate + NADH + H+ (R01513, EC 1.1.1.95). Catalysed by D-3-phosphoglycerate dehydrogenase / 2-oxoglutarate reductase: phgdh (129104764).
  L-Serine <=> Pyruvate. L-Serine <=> Pyruvate + Ammonia (R00220, EC 4.3.1.17, 4.3.1.19). Catalysed by threonine dehydratase: 129092806; L-serine/L-threonine ammonia-lyase: 129101703, sdsl (129103384).
  L-Serine <=> O-Phospho-L-serine. O-Phospho-L-serine + H2O <=> L-Serine + Orthophosphate (R00582, EC 3.1.3.3). Catalysed by phosphoserine phosphatase: psph (129095495).
  O-Phospho-L-serine <=> 3-Phosphonooxypyruvate. O-Phospho-L-serine + 2-Oxoglutarate <=> 3-Phosphonooxypyruvate + L-Glutamate (R04173, EC 2.6.1.52). Catalysed by phosphoserine aminotransferase: psat1 (129101423).
  L-Serine <=> L-Cysteine. L-Serine + Hydrogen sulfide <=> L-Cysteine + H2O (R00891, EC 4.2.1.22). Catalysed by cystathionine beta-synthase: 129111678.
  L-Serine <=> L-Cystathionine. L-Serine + L-Homocysteine <=> L-Cystathionine + H2O (R01290, EC 4.2.1.22). Catalysed by cystathionine beta-synthase: 129111678.
  L-Cystathionine <=> L-Cysteine. L-Cystathionine + H2O <=> L-Cysteine + Ammonia + 2-Oxobutanoate (R01001, EC 4.4.1.1). Catalysed by cystathionine gamma-lyase: cth (129094530).
  L-Cystathionine <=> L-Homocysteine. L-Cystathionine + H2O <=> L-Homocysteine + Ammonia + Pyruvate (R01286, EC 4.4.1.13). Catalysed by kynurenine---oxoglutarate transaminase / cysteine-S-conjugate beta-lyase / glutamine---phenylpyruvate transaminase: 129094573, 129102316, 129102317, 129102762.
  L-Homocysteine <=> L-Methionine. 5-Methyltetrahydrofolate + L-Homocysteine <=> Tetrahydrofolate + L-Methionine (R00946, EC 2.1.1.13). Catalysed by 5-methyltetrahydrofolate--homocysteine methyltransferase: mtr (129093473).
  2-Oxo-5-methylthiopentanoic acid <=> Homomethionine. 2-Oxo-5-methylthiopentanoic acid + L-Amino acid <=> Homomethionine + 2-Oxo acid (R08622, EC 2.6.1.-). Catalysed by branched-chain amino acid aminotransferase: bcat2, bcat1.
  L-Homocysteine <=> L-Methionine. Betaine + L-Homocysteine <=> N,N-Dimethylglycine + L-Methionine (R02821, EC 2.1.1.5). Catalysed by betaine-homocysteine S-methyltransferase: 129100666, 129100667, 129100923, 129100924, 129102188.
  L-Homocysteine <=> L-Methionine. S-Methyl-L-methionine + L-Homocysteine <=> 2 L-Methionine (R11063, EC 2.1.1.10). Catalysed by homocysteine S-methyltransferase: zgc:172121 (129095040).
  D-Glycerate <=> 2-Phospho-D-glycerate. D-Glycerate + ATP <=> 2-Phospho-D-glycerate + ADP (R08572, EC 2.7.1.165). Catalysed by glycerate 2-kinase: glyctk (129105520).
  2-Phospho-D-glycerate <=> Phosphoenolpyruvate. 2-Phospho-D-glycerate <=> Phosphoenolpyruvate + H2O (R00658, EC 4.2.1.11). Catalysed by enolase 1/2/3: eno3 (129093696), 129096881, eno1a (129099549), eno1b (129105245), 129109552; enolase 4: eno4 (129092788).
  2-Phospho-D-glycerate <=> 3-Phospho-D-glycerate (R01518, EC 5.4.2.11). Catalysed by 2,3-bisphosphoglycerate-dependent phosphoglycerate mutase: 129092143, pgam1b (129095693), pgam2 (129102643); bisphosphoglycerate/phosphoglycerate mutase: bpgm (129108357).
  Ammonia <=> L-Glutamine. L-Glutamine + H2O <=> L-Glutamate + Ammonia (R00256, EC 3.5.1.2, 6.3.5.5). Catalysed by glutaminase: 129099975, glsb (129104816), gls2b (129105328), glsl (129108726), 129112002; carbamoyl-phosphate synthase / aspartate carbamoyltransferase / dihydroorotase: cad.
  L-Proline <=> (S)-1-Pyrroline-5-carboxylate. L-Proline + NAD+ <=> (S)-1-Pyrroline-5-carboxylate + NADH + H+ (R01248, EC 1.5.1.2). Catalysed by pyrroline-5-carboxylate reductase: pycr3 (129094214), pycr1b (129095646), pycr1a (129098543).
  L-Proline <=> (S)-1-Pyrroline-5-carboxylate. L-Proline + NADP+ <=> (S)-1-Pyrroline-5-carboxylate + NADPH + H+ (R01251, EC 1.5.1.2). Catalysed by pyrroline-5-carboxylate reductase: pycr3, pycr1b, pycr1a.
  L-Proline <=> (S)-1-Pyrroline-5-carboxylate. L-Proline + Quinone <=> (S)-1-Pyrroline-5-carboxylate + Hydroquinone (R01253, EC 1.5.5.2). Catalysed by proline dehydrogenase: prodhb (129101690), prodha (129102415).
  ATP + Glycerol <=> ADP + sn-Glycerol 3-phosphate (R00847, EC 2.7.1.30). Catalysed by glycerol kinase: 129104606, gk (129111606).
  ATP + Glycerone <=> ADP + Glycerone phosphate (R01011, EC 2.7.1.29). Catalysed by triose/dihydroxyacetone kinase / FAD-AMP lyase (cyclizing): tkfc (129093495).
  ADP <=> ATP. ATP + H2O <=> ADP + Orthophosphate (R00086, EC 3.6.1.15, 3.6.1.5, 3.6.1.-). Catalysed by adenosinetriphosphatase: 129101112, entpd2b (129102548); apyrase: entpd1 (129091175), entpd3 (129109902); nucleoside-triphosphatase: ntpcr (129092531).
  ATP + 1-Acylglycerol <=> ADP + 1-Acyl-sn-glycerol 3-phosphate (R02757, EC 2.7.1.94). Catalysed by acylglycerol kinase: agk (129107790).
  Links 1-Acylglycerol and Glycerol. 1-Acylglycerol + H2O <=> Glycerol + Fatty acid (R01351, EC 3.1.1.23). Catalysed by acylglycerol lipase: mgll (129099256); abhydrolase domain-containing protein 16A: abhd16a (129109529).
  Links Glycerol and D-Glyceraldehyde. Glycerol + NAD+ <=> D-Glyceraldehyde + NADH + H+ (R01036, EC 1.1.1.21). Catalysed by aldehyde reductase: akr1b1.2 (129112792).
  Links D-Glyceraldehyde and D-Glycerate. D-Glyceraldehyde + NAD+ + H2O <=> D-Glycerate + NADH + H+ (R01752, EC 1.2.1.3). Catalysed by aldehyde dehydrogenase (NAD+): aldh3a1, 129093424, aldh16a1, 129109459, aldh3a2b; aldehyde dehydrogenase family 9 member A1: aldh9a1a.1, aldh9a1b; aldehyde dehydrogenase family 7 member A1: aldh7a1.
  Links Glycerol and Triacylglycerol. Glycerol + Fatty acid <=> Triacylglycerol (R01350, EC 3.1.1.34). Catalysed by lipoprotein lipase: lpla (129094241), lpl2a (129095061).
  Links Triacylglycerol and 1,2-Diacyl-sn-glycerol. Triacylglycerol + H2O <=> 1,2-Diacyl-sn-glycerol + Fatty acid (R02250, EC 3.1.1.3). Catalysed by bile salt-stimulated lipase: 129102231, 129102479; patatin-like phospholipase domain-containing protein 3: pnpla3 (129112599); pancreatic lipase-related protein 1: 129092419; patatin-like phospholipase domain-containing protein 2: 129108034, pnpla2 (129108082); hepatic triacylglycerol lipase: lipca (129101150); endothelial lipase: lipg (129100861).
  1,2-Diacyl-sn-glycerol <=> Phosphatidate. Phosphatidate + H2O <=> 1,2-Diacyl-sn-glycerol + Orthophosphate (R02239, EC 3.1.3.4). Catalysed by phospholipid phosphatase: plpp2b (129094330), plpp3 (129094814), 129095761, ppap2d (129098880), 129101378, plpp1a (129102120), plpp2a (129103440), 129113861; phosphatidate phosphatase LPIN: lpin1a (129102662), zgc:123305 (129105278), 129106824, 129110604, lpin2 (129110988); diacylglycerol diphosphate phosphatase / phosphatidate phosphatase: plpp4 (129092585), plpp5 (129101067).
  Phosphatidylserine <=> Phosphatidylethanolamine. Phosphatidylserine <=> Phosphatidylethanolamine + CO2 (R02055, EC 4.1.1.65). Catalysed by phosphatidylserine decarboxylase: pisd (129102540).
  Phosphatidylethanolamine <=> Phosphatidate. Phosphatidylethanolamine + H2O <=> Ethanolamine + Phosphatidate (R02051, EC 3.1.4.4). Catalysed by phospholipase D1/2: pld1a (129103324), pld1b (129110467), pld2 (129113330); phospholipase D3/4: pld7 (129089719), 129103533, pld3 (129115726).
  Phosphatidate <=> CDP-diacylglycerol. CTP + Phosphatidate <=> Diphosphate + CDP-diacylglycerol (R01799, EC 2.7.7.41). Catalysed by phosphatidate cytidylyltransferase: cds2 (129100963), cds1 (129101128).
  Phosphatidylcholine <=> Phosphatidate. Phosphatidylcholine + H2O <=> Phosphatidate + Choline (R01310, EC 3.1.4.4). Catalysed by phospholipase D1/2: pld1a, pld1b, pld2; phospholipase D3/4: pld7, 129103533, pld3.
  Phosphatidate <=> 1-Acyl-sn-glycerol 3-phosphate. Phosphatidate + CoA <=> 1-Acyl-sn-glycerol 3-phosphate + Acyl-CoA (R02241, EC 2.3.1.51). Catalysed by lysophosphatidate acyltransferase: agpat2 (129102322); lysocardiolipin and lysophospholipid acyltransferase: lclat1 (129103439); lysophospholipid acyltransferase 1/2: mboat2a (129103297), mboat2b (129107177), mboat1 (129110009); lysophosphatidic acid acyltransferase / lysophosphatidylinositol acyltransferase: agpat4 (129092549), agpat3 (129104680); lysophosphatidiate acyltransferase: agpat5 (129091959).
  1,2-Diacyl-sn-glycerol <=> Phosphatidate. ATP + 1,2-Diacyl-sn-glycerol <=> ADP + Phosphatidate (R02240, EC 2.7.1.107). Catalysed by diacylglycerol kinase (ATP): 129088901, 129090156, si:dkey-172j4.3 (129093464), dgke (129096482), dgkaa (129099413), dgkh (129104278), dgkg (129104324), dgkab (129105366), dgkzb (129108080), dgkb (129109101), 129111982, dgki (129112341).
  Links Triacylglycerol and 1,2-Diacyl-sn-glycerol. Triacylglycerol + CoA <=> 1,2-Diacyl-sn-glycerol + Acyl-CoA (R02251, EC 2.3.1.20). Catalysed by diacylglycerol O-acyltransferase 1: dgat1a (129097549), 129108684, dgat1b (129109432); diacylglycerol O-acyltransferase 2: dgat2 (129113409), mogat3b (129113784).
  Phosphatidylcholine <=> (9Z,12Z,15Z)-Octadecatrienoic acid. Phosphatidylcholine + H2O <=> 1-Acyl-sn-glycero-3-phosphocholine + (9Z,12Z,15Z)-Octadecatrienoic acid (R07859, EC 3.1.1.4). Catalysed by secretory phospholipase A2: pla2g12b (129092519), 129095924, pla2g12a (129096139), pla2g10 (129098577), 129100660, pla2g1b (129101358), 129101573, pla2g3 (129102259), 129102622, 129102638; phospholipase B1, membrane-associated: plb1 (129103966), 129107591; cytosolic phospholipase A2: pla2g4f.1 (129092787), pla2g4ab (129094097), 129098367; calcium-independent phospholipase A2: pla2g6 (129095507), 129116800; HRAS-like suppressor 3: 129090199, 129103068, plaat1l (129111527).
  Phosphatidylcholine <=> (9Z,12Z,15Z)-Octadecatrienoic acid. Phosphatidylcholine + H2O <=> 2-Acyl-sn-glycero-3-phosphocholine + (9Z,12Z,15Z)-Octadecatrienoic acid (R07860, EC 3.1.1.32). Catalysed by HRAS-like suppressor 3: 129090199, 129103068, plaat1l.
  Phosphatidylethanolamine <=> 1,2-Diacyl-sn-glycerol. Phosphatidylethanolamine + H2O <=> 1,2-Diacyl-sn-glycerol + Ethanolamine phosphate (R02052, EC 3.1.4.62). Catalysed by sphingomyelin synthase / ceramide phosphoethanolamine synthase / phosphatidylethanolamine phospholipase C: sgms1a (129092072), 129093440, sgms2a (129096349); ceramide phosphoethanolamine synthase / phosphatidylethanolamine phospholipase C: 129091448, 129092336.
  Phosphatidylethanolamine <=> Phosphatidyl-N-methylethanolamine. S-Adenosyl-L-methionine + Phosphatidylethanolamine <=> S-Adenosyl-L-homocysteine + Phosphatidyl-N-methylethanolamine (R02056, EC 2.1.1.17). Catalysed by phosphatidylethanolamine/phosphatidyl-N-methylethanolamine N-methyltransferase: pemt (129091496).
  Phosphatidyl-N-methylethanolamine <=> Phosphatidyl-N-dimethylethanolamine. S-Adenosyl-L-methionine + Phosphatidyl-N-methylethanolamine <=> S-Adenosyl-L-homocysteine + Phosphatidyl-N-dimethylethanolamine (R03424, EC 2.1.1.71). Catalysed by phosphatidylethanolamine/phosphatidyl-N-methylethanolamine N-methyltransferase: pemt.
  Phosphatidyl-N-dimethylethanolamine <=> Phosphatidylcholine. S-Adenosyl-L-methionine + Phosphatidyl-N-dimethylethanolamine <=> S-Adenosyl-L-homocysteine + Phosphatidylcholine (R01320, EC 2.1.1.71). Catalysed by phosphatidylethanolamine/phosphatidyl-N-methylethanolamine N-methyltransferase: pemt.
  Phosphatidylethanolamine <=> 1,2-Diacyl-sn-glycerol. CDP-ethanolamine + 1,2-Diacyl-sn-glycerol <=> CMP + Phosphatidylethanolamine (R02057, EC 2.7.8.1). Catalysed by ethanolaminephosphotransferase: selenoi (129107139); choline/ethanolamine phosphotransferase: cept1b (129106071).
  Phosphatidylserine <=> Phosphatidylethanolamine. Phosphatidylethanolamine + L-Serine <=> Phosphatidylserine + Ethanolamine (R07376, EC 2.7.8.29). Catalysed by phosphatidylserine synthase 2: ptdss2 (129108540).
  ADP <=> ATP. ATP + NDP <=> ADP + Nucleoside triphosphate (R00331, EC 2.7.4.6). Catalysed by nucleoside-diphosphate kinase: 129091219, nme7 (129094313), nme4 (129097949), 129098043, nme3 (129098400), nme6 (129107388), 129117066; adenylate/nucleoside-diphosphate kinase: ak9 (129107286).
  L-Ornithine <=> L-Glutamate 5-semialdehyde. L-Ornithine + 2-Oxoglutarate <=> L-Glutamate 5-semialdehyde + L-Glutamate (R00667, EC 2.6.1.13). Catalysed by ornithine--oxo-acid transaminase: oat (129091150).
  L-Glutamate 5-semialdehyde <=> L-Glutamyl 5-phosphate. L-Glutamate 5-semialdehyde + Orthophosphate + NADP+ <=> L-Glutamyl 5-phosphate + NADPH + H+ (R03313, EC 1.2.1.41). Catalysed by delta-1-pyrroline-5-carboxylate synthetase: aldh18a1, 129092216.
  L-Ornithine <=> Putrescine. L-Ornithine <=> Putrescine + CO2 (R00670, EC 4.1.1.17). Catalysed by ornithine decarboxylase: 129099090, 129099092, odc1 (129103233).
  N-Methylputrescine <=> 1-Methylpyrrolinium. N-Methylputrescine + Oxygen + H+ <=> 1-Methylpyrrolinium + Hydrogen peroxide + Ammonia (R04027, EC 1.4.3.21). Catalysed by primary-amine oxidase: aoc2.
  S-Adenosylmethioninamine + Putrescine <=> Spermidine. S-Adenosylmethioninamine + Putrescine <=> 5'-Methylthioadenosine + Spermidine (R01920, EC 2.5.1.16). Catalysed by spermidine synthase: srm (129100116).
  sn-Glycerol 3-phosphate <=> Glycerone phosphate. sn-Glycerol 3-phosphate + NAD+ <=> Glycerone phosphate + NADH + H+ (R00842, EC 1.1.1.8). Catalysed by glycerol-3-phosphate dehydrogenase (NAD+): 129099982, 129105840, gpd1l (129109645), 129111630.
  sn-Glycerol 3-phosphate <=> Glycerone phosphate. sn-Glycerol 3-phosphate + FAD <=> Glycerone phosphate + FADH2 (R00848, EC 1.1.5.3). Catalysed by glycerol-3-phosphate dehydrogenase: gpd2 (129111689).
  sn-Glycerol 3-phosphate <=> 1-Acyl-sn-glycerol 3-phosphate. sn-Glycerol 3-phosphate + Acyl-CoA <=> 1-Acyl-sn-glycerol 3-phosphate + CoA (R00851, EC 2.3.1.15). Catalysed by glycerol-3-phosphate O-acyltransferase 1/2: gpam (129091549), gpat2 (129100848); glycerol-3-phosphate O-acyltransferase 3/4: agpat9l (129101099), 129101271, gpat4 (129102403), gpat3 (129102499).
  D-Ribulose 5-phosphate <=> D-Xylulose 5-phosphate (R01529, EC 5.1.3.1). Catalysed by ribulose-phosphate 3-epimerase: rpe (129104602).
  4-Hydroxy-3-polyprenylbenzoate <=> 3,4-Dihydroxy-5-polyprenylbenzoate. 4-Hydroxy-3-polyprenylbenzoate + 2 Reduced [2Fe-2S] ferredoxin + Oxygen + 2 H+ <=> 3,4-Dihydroxy-5-polyprenylbenzoate + 2 Oxidized [2Fe-2S] ferredoxin + H2O (R08770, EC 1.14.15.45). Catalysed by 4-hydroxy-3-polyprenylbenzoate 5-hydroxylase / 2-methoxy-6-polyprenylphenol 4-hydroxylase: coq6 (129103346).
  3,4-Dihydroxy-5-polyprenylbenzoate <=> 3-Methoxy-4-hydroxy-5-polyprenylbenzoate. 3,4-Dihydroxy-5-polyprenylbenzoate + S-Adenosyl-L-methionine <=> 3-Methoxy-4-hydroxy-5-polyprenylbenzoate + S-Adenosyl-L-homocysteine (R08771, EC 2.1.1.114). Catalysed by polyprenyldihydroxybenzoate methyltransferase / 3-demethylubiquinol 3-O-methyltransferase: coq3 (129109895).
  3-Methoxy-4-hydroxy-5-polyprenylbenzoate <=> 2-Polyprenyl-6-methoxyphenol. 3-Methoxy-4-hydroxy-5-polyprenylbenzoate <=> 2-Polyprenyl-6-methoxyphenol + CO2 (R08772, EC 4.1.1.130). Catalysed by 4-hydroxy-3-methoxy-5-polyprenylbenzoate decarboxylase: coq4 (129102856).
  2-Polyprenyl-6-methoxyphenol <=> 2-Polyprenyl-6-methoxy-1,4-benzoquinone. 2-Polyprenyl-6-methoxyphenol + Oxygen <=> 2-Polyprenyl-6-methoxy-1,4-benzoquinone + H2O (R08773, EC 1.14.13.-). Catalysed by 4-hydroxy-3-polyprenylbenzoate 5-hydroxylase / 2-methoxy-6-polyprenylphenol 4-hydroxylase: coq6.
  2-Polyprenyl-6-methoxy-1,4-benzoquinone <=> 2-Polyprenyl-3-methyl-6-methoxy-1,4-benzoquinone. 2-Polyprenyl-6-methoxy-1,4-benzoquinone + S-Adenosyl-L-methionine <=> 2-Polyprenyl-3-methyl-6-methoxy-1,4-benzoquinone + S-Adenosyl-L-homocysteine (R08774). Catalysed by 2-methoxy-6-polyprenyl-1,4-benzoquinol methylase: coq5.
  2-Polyprenyl-3-methyl-6-methoxy-1,4-benzoquinone <=> 2-Polyprenyl-3-methyl-5-hydroxy-6-methoxy-1,4-benzoquinone. 2-Polyprenyl-3-methyl-6-methoxy-1,4-benzoquinone + Reduced acceptor + Oxygen <=> 2-Polyprenyl-3-methyl-5-hydroxy-6-methoxy-1,4-benzoquinone + Acceptor + H2O (R08775, EC 1.14.13.-). Catalysed by 3-demethoxyubiquinol 3-hydroxylase: coq7.
  2-Polyprenyl-3-methyl-5-hydroxy-6-methoxy-1,4-benzoquinone <=> Ubiquinone. 2-Polyprenyl-3-methyl-5-hydroxy-6-methoxy-1,4-benzoquinone + S-Adenosyl-L-methionine <=> Ubiquinone + S-Adenosyl-L-homocysteine (R08781, EC 2.1.1.64). Catalysed by polyprenyldihydroxybenzoate methyltransferase / 3-demethylubiquinol 3-O-methyltransferase: coq3.
  2-Polyprenyl-3-methyl-6-methoxy-1,4-benzoquinone <=> 2-Polyprenyl-3-methyl-5-hydroxy-6-methoxy-1,4-benzoquinone. 2-Polyprenyl-3-methyl-6-methoxy-1,4-benzoquinone + NADH + Oxygen <=> 2-Polyprenyl-3-methyl-5-hydroxy-6-methoxy-1,4-benzoquinone + NAD+ + H2O (R13408, EC 1.14.13.253). Catalysed by 3-demethoxyubiquinone 3-hydroxylase (NADH): coq7.
  D-Fructose 6-phosphate <=> D-Fructose 1,6-bisphosphate. ATP + D-Fructose 6-phosphate <=> ADP + D-Fructose 1,6-bisphosphate (R00756, EC 2.7.1.11). Catalysed by 6-phosphofructokinase 1: pfkma (129099382), pfkla (129105029), pfkmb (129106485), pfkpa (129110455), 129116238.
  D-Fructose 1,6-bisphosphate <=> Glycerone phosphate + D-Glyceraldehyde 3-phosphate (R01068, EC 4.1.2.13). Catalysed by fructose-bisphosphate aldolase, class I: aldob (129090301), aldoab (129091028), 129097892, aldoca (129105499), aldocb (129113129).
  D-Glyceraldehyde 3-phosphate <=> Glycerone phosphate (R01015, EC 5.3.1.1). Catalysed by triosephosphate isomerase (TIM): 129096921, tpi1b (129109571).
  D-Glyceraldehyde 3-phosphate <=> 3-Phospho-D-glyceroyl phosphate. D-Glyceraldehyde 3-phosphate + Orthophosphate + NAD+ <=> 3-Phospho-D-glyceroyl phosphate + NADH + H+ (R01061, EC 1.2.1.12). Catalysed by glyceraldehyde 3-phosphate dehydrogenase (phosphorylating): 129096948, gapdh (129109555); glyceraldehyde-3-phosphate dehydrogenase (phosphorylating), spermatogenic: gapdhs (129109116).
  D-Glyceraldehyde 3-phosphate + D-Fructose 6-phosphate <=> D-Erythrose 4-phosphate + D-Xylulose 5-phosphate. D-Fructose 6-phosphate + D-Glyceraldehyde 3-phosphate <=> D-Erythrose 4-phosphate + D-Xylulose 5-phosphate (R01067, EC 2.2.1.1). Catalysed by transketolase: tktb (129099296), 129099843, 129106078.
  D-Glyceraldehyde 3-phosphate + Sedoheptulose 7-phosphate <=> D-Xylulose 5-phosphate + D-Ribose 5-phosphate. Sedoheptulose 7-phosphate + D-Glyceraldehyde 3-phosphate <=> D-Ribose 5-phosphate + D-Xylulose 5-phosphate (R01641, EC 2.2.1.1). Catalysed by transketolase: tktb, 129099843, 129106078.
  D-Ribose 5-phosphate <=> 5-Phospho-alpha-D-ribose 1-diphosphate. ATP + D-Ribose 5-phosphate <=> AMP + 5-Phospho-alpha-D-ribose 1-diphosphate (R01049, EC 2.7.6.1). Catalysed by ribose-phosphate pyrophosphokinase: 129089641, 129111687.
  D-Ribose 5-phosphate <=> D-Ribulose 5-phosphate (R01056, EC 5.3.1.6). Catalysed by ribose 5-phosphate isomerase A: rpia (129103066).
  D-Glyceraldehyde 3-phosphate + Sedoheptulose 7-phosphate <=> D-Erythrose 4-phosphate + D-Fructose 6-phosphate. Sedoheptulose 7-phosphate + D-Glyceraldehyde 3-phosphate <=> D-Erythrose 4-phosphate + D-Fructose 6-phosphate (R08575, EC 2.2.1.2). Catalysed by transaldolase: taldo1 (129101914).
  D-Fructose 6-phosphate <=> D-Fructose 1,6-bisphosphate. D-Fructose 1,6-bisphosphate + H2O <=> D-Fructose 6-phosphate + Orthophosphate (R00762, EC 3.1.3.11). Catalysed by fructose-1,6-bisphosphatase I: 129100946, fbp2 (129101208), 129102098.
  L-2-Aminoadipate <=> 2-Oxoadipate. L-2-Aminoadipate + 2-Oxoglutarate <=> 2-Oxoadipate + L-Glutamate (R01939, EC 2.6.1.39). Catalysed by kynurenine/2-aminoadipate aminotransferase: aadat (129093906).
  2-Oxoadipate <=> Glutaryl-CoA. 2-Oxoadipate + CoA + NAD+ <=> Glutaryl-CoA + CO2 + NADH + H+ (R01933, EC 1.2.1.-). Catalysed by dihydrolipoyl dehydrogenase: dldh; 2-oxoglutarate dehydrogenase E2 component (dihydrolipoamide succinyltransferase): dlst, 129107201; 2-oxoadipate dehydrogenase E1 component: dhtkd1 (129107801).
